De Novo Triacylglycerol Biosynthesis TG(i-24:0/i-20:0/18:0) (PW151705)

Organism: Mus musculus
Category: Metabolic
Propagated by homology from PW044116

Summary:
A triglyceride (TG, triacylglycerol, TAG, or triacylglyceride) is an ester derived from glycerol and three fatty acids. Triglycerides are the main constituents of body fat in humans and other animals, as well as vegetable fat. They are also present in the blood to enable the bidirectional transference of adipose fat and blood glucose from the liver, and are a major component of human skin oils. (Wikipedia) De novo biosynthesis of triglycerides is also known as the phosphatidic acid pathway, and it is mainly associated with the liver and adipose tissue. All membrane-localized enzymes are coloured dark green in the image. First, dihydroxyacetone phosphate (or glycerone phosphate) from glycolysis is used by the cytosolic enzyme glycerol-3-phosphate dehydrogenase [NAD(+)] to synthesize sn-glycerol 3-phosphate. Second, the mitochondrial outer membrane enzyme glycerol-3-phosphate acyltransferase esterifies an acyl-group to the sn-1 position of sn-glycerol 3-phosphate to form 1-acyl-sn-glycerol 3-phosphate (lysophosphatidic acid or LPA). The next three steps are localized to the endoplasmic reticulum membrane. The enzyme 1-acyl-sn-glycerol-3-phosphate acyltransferase converts LPA into phosphatidic acid (1,2-diacyl-sn-glycerol 3-phosphate) by esterifying an acyl-group to the sn-2 position of the glycerol backbone. Next, magnesium-dependent phosphatidate phosphatase catalyzes the conversion of phosphatidic acid into diacylglycerol. Last, the enzyme diacylglycerol O-acyltransferase synthesizes triacylglycerol from diacylglycerol and a fatty acyl-CoA.

Reactions among these elements:
1. Dihydroxyacetone phosphate + NADH => Glycerol 3-phosphate + NAD; enzyme: Glycerol-3-phosphate dehydrogenase [NAD(+)], cytoplasmic (Gpd1)
2. Isotetracosanoyl-CoA + Glycerol 3-phosphate => Coenzyme A + LysoPA(i-24:0/0:0); enzyme: Glycerol-3-phosphate acyltransferase (Gpam)
3. LysoPA(i-24:0/0:0) + Isoeicosanoyl-CoA => Coenzyme A + PA(i-24:0/i-20:0); enzyme: 1-Acyl-sn-glycerol-3-phosphate acyltransferase
4. PA(i-24:0/i-20:0) + Water => DG(i-24:0/i-20:0/0:0) + Phosphate; enzyme: Phosphatidate phosphatase
5. DG(i-24:0/i-20:0/0:0) + Stearoyl-CoA => TG(i-24:0/i-20:0/18:0) + Coenzyme A; enzyme: Diacylglycerol O-acyltransferase

Proteins:
Glycerol-3-phosphate dehydrogenase [NAD(+)], cytoplasmic (Gpd1, P13707)

Metabolites:
Coenzyme A; DG(i-24:0/i-20:0/0:0); Dihydroxyacetone phosphate; Glycerol 3-phosphate; Hydrogen Ion; Isoeicosanoyl-CoA; Isotetracosanoyl-CoA; LysoPA(i-24:0/0:0); NAD; NADH; PA(i-24:0/i-20:0); Phosphate; Stearoyl-CoA; TG(i-24:0/i-20:0/18:0); Water